Galactose metabolism in Streptococcus agalactiae SS1219
Subsystem of AGORA2 Streptococcus agalactiae SS1219, a genome-scale metabolic model of Streptococcus agalactiae SS1219, version 2.01. It holds 9 reactions and 15 genes.

- 2-Dehydro-3-deoxy-D-galactonate 6-phosphate <=> Glyceraldehyde 3-phosphate + Pyruvate in the cytosol. 2-dehydro-3-deoxy-6-phosphogalactonate aldolase (EC 4.1.2.21), encoded by folB [WP_000358071.1] or GBS1219_RS06980.
- D-Tagatose 1,6-biphosphate <=> Dihydroxyacetone phosphate + Glyceraldehyde 3-phosphate in the cytosol. Tagatose-bisphosphate aldolase (EC 4.1.2.40), encoded by GBS1219_RS07625.
- 6-Phospho-D-galactose <=> D-Tagatose 6-phosphate in the cytosol. galactose-6-phosphate isomerase (EC 5.3.1.26), encoded by GBS1219_RS07635 or GBS1219_RS07630.
- ATP + D-Galactose => ADP + D-galactopyranose 1-phosphate + H+ in the cytosol. Galactokinase (EC 2.7.1.6), encoded by GBS1219_RS10665 or WP_001884304.1.
- D-galactopyranose 1-phosphate + H+ + UTP <=> Diphosphate + UDP-D-galactose(2-) in the cytosol. Galactose-1-Phosphate Uridylyltransferase (EC 2.7.7.10, 2.7.7.64), encoded by GBS1219_RS10660 or WP_000978440.1 or GBS1219_RS05645.
- UDPglucose <=> UDP-D-galactose(2-) in the cytosol. UDPglucose 4-Epimerase (EC 5.1.3.2), encoded by GBS1219_RS07600 or GBS1219_RS10655.
- D-galactopyranose 1-phosphate + UDPglucose <=> D-Glucose 1-phosphate + UDP-D-galactose(2-) in the cytosol. UDPglucose-Hexose-1-Phosphate Uridylyltransferase (EC 2.7.7.12), no gene assigned.
- D-Glucose 1-phosphate + H+ + UTP <=> Diphosphate + UDPglucose in the cytosol. UTP-Glucose-1-Phosphate Uridylyltransferase (EC 2.7.7.9), encoded by WP_000868273.1 or GBS1219_RS04090.
- 1,4-Lactone + H2O <=> 4-Hydroxyacid + H+ in the cytosol. 1,4-Lactone hydroxyacylhydrolase, encoded by WP_000240197.1.

Genes: folB, GBS1219_RS06980, GBS1219_RS07635, GBS1219_RS07630, GBS1219_RS10665, WP_001884304.1, GBS1219_RS10660, WP_000978440.1, GBS1219_RS05645, WP_000868273.1, GBS1219_RS04090, WP_000240197.1, GBS1219_RS07625, GBS1219_RS07600, GBS1219_RS10655